A KEGG organism pathway
Organism: Chlamydia trachomatis RC-J/971 (Prokaryotes > Bacteria > Chlamydiota > Chlamydia)
Genes are placed on KEGG's reference pathway by orthology. The organism may not use every step.

Reactions:
4-Hydroxybenzoate + all-trans-Polyprenyl diphosphate => 4-Hydroxy-3-polyprenylbenzoate. all-trans-Polyprenyl diphosphate + 4-Hydroxybenzoate <=> 4-Hydroxy-3-polyprenylbenzoate + Diphosphate (R05000, EC 2.5.1.39). Catalysed by 4-hydroxybenzoate polyprenyltransferase: ubiA (CTRC971_01125).
2-Methoxy-6-all-trans-polyprenyl-1,4-benzoquinol => 5-Methoxy-2-methyl-3-(all-trans-polyprenyl)benzene-1,4-diol. S-Adenosyl-L-methionine + 2-Methoxy-6-all-trans-polyprenyl-1,4-benzoquinol <=> S-Adenosyl-L-homocysteine + 5-Methoxy-2-methyl-3-(all-trans-polyprenyl)benzene-1,4-diol (R09737, EC 2.1.1.201). Catalysed by demethylmenaquinone methyltransferase / 2-methoxy-6-polyprenyl-1,4-benzoquinol methylase: ubiE (CTRC971_02230).
Demethylmenaquinol => Menaquinol. Demethylmenaquinol + S-Adenosyl-L-methionine <=> Menaquinol + S-Adenosyl-L-homocysteine (R09736, EC 2.1.1.163). Catalysed by demethylmenaquinone methyltransferase / 2-methoxy-6-polyprenyl-1,4-benzoquinol methylase: ubiE.
4-Hydroxy-3-polyprenylbenzoate => 2-Polyprenylphenol. 2-Polyprenylphenol + CO2 <=> 4-Hydroxy-3-polyprenylbenzoate (R04985, EC 4.1.1.98). Catalysed by flavin prenyltransferase: CTRC971_01130.
3-[(1-Carboxyvinyl)oxy]benzoate => 6-Amino-6-deoxyfutalosine. S-Adenosyl-L-methionine + 3-[(1-Carboxyvinyl)oxy]benzoate + H2O <=> 6-Amino-6-deoxyfutalosine + L-Methionine + HCO3- (R10667, EC 2.5.1.120). Catalysed by aminodeoxyfutalosine synthase: CTRC971_02220.
Dehypoxanthine futalosine => Cyclic dehypoxanthine futalosine. Dehypoxanthine futalosine + S-Adenosyl-L-methionine <=> Cyclic dehypoxanthine futalosine + 5'-Deoxyadenosine + L-Methionine (R08588, EC 1.21.98.1). Catalysed by cyclic dehypoxanthinyl futalosine synthase: CTRC971_04070.
2-Polyprenyl-6-methoxy-1,4-benzoquinone + S-Adenosyl-L-methionine <=> 2-Polyprenyl-3-methyl-6-methoxy-1,4-benzoquinone + S-Adenosyl-L-homocysteine (R08774). Catalysed by demethylmenaquinone methyltransferase / 2-methoxy-6-polyprenyl-1,4-benzoquinol methylase: ubiE.

This pathway is Ubiquinone and other terpenoid-quinone biosynthesis - Chlamydia trachomatis RC-J/971.
KEGG pathway cttj00130
Class: Metabolism > Metabolism of cofactors and vitamins

Ubiquinone (UQ), also called coenzyme Q, and plastoquinone (PQ) are electron carriers in oxidative phosphorylation and photosynthesis, respectively. The quinoid nucleus of ubiquinone is derived from the shikimate pathway; 4-hydroxybenzoate is directly formed from chorismate in bacteria, while it can be formed from either chorismate or tyrosine in yeast. The following biosynthesis of terpenoid moiety involves reactions of prenylation, decarboxylation, and three hydroxylations alternating with three methylations. The order of these reactions are somewhat different between bacteria and yeast. Phylloquinone (vitamin K1), menaquinone (vitamin K2), and tocopherol (vitamin E) are fat-soluble vitamins. Phylloquinone is a compound present in all photosynthetic plants serving as a cofactor for photosystem I-mediated electron transport. Menaquinone is an obligatory component of the electron-transfer pathway in bacteria.
